One subsystem of ThominisUnknown (maureencarey/paradigm), a genome-scale metabolic model of an organism or community that the file does not name: 8 reactions and 7 genes.
The model file names no subsystems; reactions are grouped by the subsystem or pathway that their identifiers have in BiGG, VMH, KEGG or MetaCyc, so a group may be only a fragment of its pathway.

- ATP + H+ + Sulfate => Adenosine 5'-phosphosulfate + Diphosphate in the cytoplasm. Sulfate adenylyltransferase (EC 2.7.7.4), encoded by THOM_0419-t26_1-p1 or THOM_2536-t26_1-p1. Rhea 18136, 18134; KEGG R00529; MetaNetX MNXR104240.
- AMP + H2O + H+ => IMP + Ammonium in the cytoplasm. Adenosine monophosphate deaminase (EC 3.5.4.6, 3.5.4.17), encoded by THOM_2376-t26_1-p1. Rhea 14777, 14780; KEGG R00181; MetaNetX MNXR95824.
- ATP + DIDP; 2'-deoxyinosine-5'-diphosphate(3-) => ADP + DITP(4-) in the cytoplasm. Nucleoside-diphosphate kinase (ATP dIDP) (EC 2.7.4.6), encoded by THOM_0846-t26_1-p1. Rhea 30940, 30942; KEGG R03530; MetaNetX MNXR101934.
- DAMP + DATP => 2 DADP in the cytoplasm. Adenylate kinase (d form), encoded by THOM_2554-t26_1-p1. MetaNetX MNXR95454.
- P1,P3-Bis(5'-adenosyl) triphosphate + H2O => ADP + AMP + 2 H+ in the cytoplasm. Dinucleosidetriphosphatase (EC 3.6.1.29), encoded by THOM_1841. Rhea 13894, 13893; KEGG R00187; MetaNetX MNXR96340.
- H2O + IDP => H+ + IMP + Phosphate in the extracellular. Nucleoside-diphosphatase (IDP), extracellular (EC 3.6.1.64, 3.6.1.6, 3.6.1.5), encoded by THOM_1903. Rhea 35209, 35210; KEGG R00961; MetaNetX MNXR100807.
- H2O + IDP => H+ + IMP + Phosphate in the cytoplasm. IDP-apyrase (EC 3.6.1.64, 3.6.1.6, 3.6.1.5), encoded by THOM_1903. Rhea 35209, 35210; KEGG R00961; MetaNetX MNXR100807.
- ATP + 2 H2O => AMP + 2 H+ + 2 Phosphate in the extracellular. ATP diphosphohydrolase (EC 3.6.1.5), no gene assigned. Rhea 20989, 20991; KEGG R00085; MetaNetX MNXR96128.

Genes: THOM_0419-t26_1-p1, THOM_2536-t26_1-p1, THOM_2376-t26_1-p1, THOM_0846-t26_1-p1, THOM_2554-t26_1-p1, THOM_1841, THOM_1903

Subsystem: Nucleotides